Cardiolipin Biosynthesis CL(a-15:0/i-19:0/a-21:0/i-24:0) (SMP0524533)

Organism: Mus musculus
Category: Metabolite Pathway / Metabolic

Summary
Cardiolipin (CL) is an important component of the inner mitochondrial membrane where it constitutes about 20% of the total lipid composition. It is essential for the optimal function of numerous enzymes that are involved in mitochondrial energy metabolism (Wikipedia). Cardiolipin biosynthesis occurs mainly in the mitochondria, but there also exists an alternative synthesis route for CDP-diacylglycerol that takes place in the endoplasmic reticulum. This second route may supplement this pathway. All membrane-localized enzymes are coloured dark green in the image. First, dihydroxyacetone phosphate (or glycerone phosphate) from glycolysis is used by the cytosolic enzyme glycerol-3-phosphate dehydrogenase [NAD(+)] to synthesize sn-glycerol 3-phosphate. Second, the mitochondrial outer membrane enzyme glycerol-3-phosphate acyltransferase esterifies an acyl-group to the sn-1 position of sn-glycerol 3-phosphate to form 1-acyl-sn-glycerol 3-phosphate (lysophosphatidic acid or LPA). Third, the enzyme 1-acyl-sn-glycerol-3-phosphate acyltransferase converts LPA into phosphatidic acid (PA or 1,2-diacyl-sn-glycerol 3-phosphate) by esterifying an acyl-group to the sn-2 position of the glycerol backbone. PA is then transferred to the inner mitochondrial membrane to continue cardiolipin synthesis. Fourth, magnesium-dependent phosphatidate cytidylyltransferase catalyzes the conversion of PA into CDP-diacylglycerol. Fifth, CDP-diacylglycerol--glycerol-3-phosphate 3-phosphatidyltransferase synthesizes phosphatidylglycerophosphate (PGP). Sixth, phosphatidylglycerophosphatase and protein-tyrosine phosphatase dephosphorylates PGP to form phosphatidylglycerol (PG). Last, cardiolipin synthase catalyzes the synthesis of cardiolipin by transferring a phosphatidyl group from a second CDP-diacylglycerol to PG. It requires a divalent metal cation cofactor.

Proteins
Glycerol-3-phosphate dehydrogenase [NAD(+)], cytoplasmic (Gpd1, P13707); 1-Acyl-sn-glycerol-3-phosphate acyltransferase epsilon (Agpat5, Q9D1E8); Phosphatidate cytidylyltransferase 2 (Cds2, Q99L43); CDP-diacylglycerol--glycerol-3-phosphate 3-phosphatidyltransferase, mitochondrial (Pgs1, Q8BHF7); Phosphatidylglycerophosphatase and protein-tyrosine phosphatase 1 (Ptpmt1, Q66GT5)

Metabolites
Anteisopentadecanoyl-CoA; CDP-DG(a-15:0/i-19:0); CDP-DG(a-21:0/i-24:0); Cytidine monophosphate; Cytidine triphosphate; Dihydroxyacetone phosphate; Glycerol 3-phosphate; Isononadecanoyl-CoA; NAD; NADH; PG(16:0/16:0)

Reactions among these elements
1. Dihydroxyacetone phosphate + NADH => Glycerol 3-phosphate + NAD; enzyme: Glycerol-3-phosphate dehydrogenase [NAD(+)], cytoplasmic (Gpd1)

References
PMID 3027100, PMID 3755721, PMID 3015943, PMID 1721057, PMID 16682971, PMID 16141072